Escherichia coli serotype O:85/Salmonella enterica serotype O:17 O antigen biosynthesis in an organism or community that the file does not name
Subsystem of B_thetaiotaomicron_VPI5482 (cumbof/muODE), a genome-scale metabolic model of an organism or community that the file does not name. It holds 3 reactions and 2 genes.

- H2O + UDP-N-acetylglucosamine -> UDP + N-Acetyl-D-mannosamine in the cytosol. UDP-N-acetyl-D-glucosamine 2-epimerase (EC 5.1.3.14), encoded by NC_004663_1_610.
- UDP-N-acetylglucosamine <-> UDP-N-acetyl-D-mannosamine in the cytosol. UDP-N-acetyl-D-glucosamine 2-epimerase (EC 5.1.3.14), encoded by NC_004663_1_3010 or NC_004663_1_610.
- H2O + UDP-N-acetyl-D-mannosamine -> UDP + N-Acetyl-D-mannosamine in the cytosol. N-acetyl-D-mannosamine N-acetylmannosaminohydrolase (EC 5.1.3.14), encoded by NC_004663_1_3010 or NC_004663_1_610.